Nucleotide sugar metabolism in Escherichia coli KTE57
Subsystem of AGORA2 Escherichia coli KTE57, a genome-scale metabolic model of Escherichia coli KTE57, version 2.01. It holds 7 reactions and 20 genes.

- D-Glucose 1-phosphate + GTP + H+ => GDP-glucose + Diphosphate in the cytosol. GTP:alpha-D-glucose-1-phosphate guanylyltransferase, encoded by WP_000011610.1 or A1SM_RS18405 or WP_000030749.1 or A1SM_RS12900.
- CDP-3,6-dideoxy-D-glucose <=> CDP-3,6-dideoxy-D-mannose in the cytosol. CDP-3,6-dideoxy-D-glucose 2-epimerase, encoded by WP_000866670.1 or A1SM_RS01505.
- ADP + D-Glucose 1-phosphate + H+ <=> ADP alpha-D-glucoside(2-) + phosphate in the cytosol. ADP:glucose-1-phosphate adenylyltransferase, encoded by WP_001090361.1.
- dTTP + D-Glucose 1-phosphate + H+ => dTDP-glucose(2-) + Diphosphate in the cytosol. Glucose-1-Phosphate Thymidylyltransferase (EC 2.7.7.24), encoded by A1SM_RS15415 or A1SM_RS06880 or A1SM_RS06570 or WP_001557077.1 or A1SM_RS01490.
- dTDP-glucose(2-) => dTDP-4-dehydro-6-deoxy-alpha-D-glucose(2-) + H2O in the cytosol. DTDPglucose 4, 6-Dehydratase (EC 4.2.1.46), encoded by WP_001557078.1 or A1SM_RS01495 or A1SM_RS06560 or WP_001557153.1.
- ADP + H+ + alpha-D-Ribose 5-phosphate <=> ADPribose + phosphate in the cytosol. ADP:D-ribose-5-phosphate adenylyltransferase, encoded by A1SM_RS15985 or WP_001538316.1.
- ATP + alpha-D-Ribose 5-phosphate <=> ADP + H+ + D-Ribose 1,5-bisphosphate in the cytosol. ATP:D-ribose-5-phosphate 1-phosphotransferase, encoded by WP_000068076.1 or A1SM_RS11410.

Genes: WP_000011610.1, A1SM_RS18405, WP_000030749.1, A1SM_RS12900, WP_000866670.1, A1SM_RS01505, WP_001090361.1, A1SM_RS15415, A1SM_RS06880, A1SM_RS06570, WP_001557077.1, A1SM_RS01490, A1SM_RS15985, WP_001538316.1, WP_000068076.1, A1SM_RS11410, WP_001557078.1, A1SM_RS01495, A1SM_RS06560, WP_001557153.1